One subsystem of 286138.0 (lanl/friendlyNets), a genome-scale metabolic model of uncultured Dorea sp.: 11 reactions and 13 genes.
The model file names no subsystems; reactions are grouped by the subsystem or pathway that their identifiers have in BiGG, VMH, KEGG or MetaCyc, so a group may be only a fragment of its pathway.

1. ATP:D-ribose 5-phosphotransferase, EC 2.7.1.15
   D-Ribose + ATP → ADP + H+ + ribose-5-phosphate  (cytosol)
   Genes: SCG97109.1

2. D-ribose-5-phosphate aldose-ketose-isomerase, EC 5.3.1.6
   ribose-5-phosphate ⇌ D-Ribulose5-phosphate  (cytosol)
   Genes: SCG98631.1

3. D-Ribulose-5-phosphate 3-epimerase, EC 5.1.3.1
   D-Ribulose5-phosphate ⇌ D-Xylulose5-phosphate  (cytosol)
   Genes: SCH79573.1 or SCH48597.1

4. Sedoheptulose-7-phosphate:D-glyceraldehyde-3-phosphate glycolaldehyde transferase, EC 2.2.1.1
   Glyceraldehyde3-phosphate + Sedoheptulose7-phosphate ⇌ ribose-5-phosphate + D-Xylulose5-phosphate  (cytosol)
   Genes: SCH56842.1 or SCH56865.1

5. ATP:D-ribose-5-phosphate diphosphotransferase, EC 2.7.6.1
   ATP + ribose-5-phosphate ⇌ AMP + H+ + PRPP  (cytosol)
   Genes: SCH06526.1 or SCG91093.1

6. D-Ribose 1,5-phosphomutase, EC 5.4.2.2, 5.4.2.7
   Ribose 1-phosphate ⇌ ribose-5-phosphate  (cytosol)
   Genes: SCH00475.1

7. ATP:2-dehydro-3-deoxy-D-gluconate 6-phosphotransferase, EC 2.7.1.178, 2.7.1.45
   2-keto-3-deoxygluconate + ATP → ADP + H+ + 2-Keto-3-deoxy-6-phosphogluconate  (cytosol)
   Genes: SCH05555.1 or SCH76569.1

8. 2-dehydro-3-deoxy-D-gluconate-6-phosphate D-glyceraldehyde-3-phosphate-lyase, EC 4.1.2.-, 4.1.2.14
   2-Keto-3-deoxy-6-phosphogluconate ⇌ Pyruvate + Glyceraldehyde3-phosphate  (cytosol)
   Genes: SCH05584.1

9. sedoheptulose-7-phosphate:D-glyceraldehyde-3-phosphate glyceronetransferase, EC 2.2.1.2
   Sedoheptulose7-phosphate + Glyceraldehyde3-phosphate ⇌ D-fructose-6-phosphate + D-Erythrose4-phosphate  (cytosol)
   Genes: SCH96076.1

10. 2-Deoxy-D-ribose 1-phosphate 1,5-phosphomutase, EC 5.4.2.7
   deoxyribose-1-phosphate ⇌ deoxyribose-5-phosphate  (cytosol)
   Genes: SCH00475.1

11. Deoxyribokinase, EC 2.7.1.15
   ADP + H+ + deoxyribose-5-phosphate ⇌ Thyminose + ATP  (cytosol)
   Genes: SCG97109.1

Genes: SCH05584.1, SCG98631.1, SCG97109.1, SCH05555.1, SCH76569.1, SCH79573.1, SCH48597.1, SCH96076.1, SCH00475.1, SCH06526.1, SCG91093.1, SCH56842.1, SCH56865.1

Subsystem: Pentose phosphate pathway